# Ubiquinone and other terpenoid-quinone biosynthesis - Rhodovulum sp. MB263
KEGG pathway rhm00130
Organism: Rhodovulum sp. MB263 (Prokaryotes > Bacteria > Alphaproteobacteria > Rhodovulum)
Genes are placed on KEGG's reference pathway by orthology. The organism may not use every step.
Class: Metabolism > Metabolism of cofactors and vitamins

Ubiquinone (UQ), also called coenzyme Q, and plastoquinone (PQ) are electron carriers in oxidative phosphorylation and photosynthesis, respectively. The quinoid nucleus of ubiquinone is derived from the shikimate pathway; 4-hydroxybenzoate is directly formed from chorismate in bacteria, while it can be formed from either chorismate or tyrosine in yeast. The following biosynthesis of terpenoid moiety involves reactions of prenylation, decarboxylation, and three hydroxylations alternating with three methylations. The order of these reactions are somewhat different between bacteria and yeast. Phylloquinone (vitamin K1), menaquinone (vitamin K2), and tocopherol (vitamin E) are fat-soluble vitamins. Phylloquinone is a compound present in all photosynthetic plants serving as a cofactor for photosystem I-mediated electron transport. Menaquinone is an obligatory component of the electron-transfer pathway in bacteria.

Ubiquinone biosynthesis, prokaryotes, chorismate (+ polyprenyl-PP) => ubiquinol (module M00117, partly present):
1) Chorismate <=> 4-Hydroxybenzoate. Reaction R01302. No gene is listed for this step.
2) 4-Hydroxybenzoate + all-trans-Polyprenyl diphosphate => 4-Hydroxy-3-polyprenylbenzoate. all-trans-Polyprenyl diphosphate + 4-Hydroxybenzoate <=> 4-Hydroxy-3-polyprenylbenzoate + Diphosphate (R05000, EC 2.5.1.39). Catalysed by 4-hydroxybenzoate polyprenyltransferase: B5V46_13580.
3) 4-Hydroxy-3-polyprenylbenzoate => 2-Polyprenylphenol. Reaction R04985. No gene is listed for this step.
4) 2-Polyprenylphenol => 2-Polyprenyl-6-hydroxyphenol. Reaction R08768. No gene is listed for this step.
5) 2-Polyprenyl-6-hydroxyphenol => 2-Polyprenyl-6-methoxyphenol. 2-Polyprenyl-6-hydroxyphenol + S-Adenosyl-L-methionine <=> 2-Polyprenyl-6-methoxyphenol + S-Adenosyl-L-homocysteine (R08769, EC 2.1.1.222). Catalysed by 2-polyprenyl-6-hydroxyphenyl methylase / 3-demethylubiquinone-9 3-methyltransferase: B5V46_00575.
6) 2-Polyprenyl-6-methoxyphenol => 2-Methoxy-6-all-trans-polyprenyl-1,4-benzoquinol. 2-Polyprenyl-6-methoxyphenol + Oxygen <=> 2-Methoxy-6-all-trans-polyprenyl-1,4-benzoquinol + H2O (R12658, EC 1.14.13.-). Catalysed by 2-octaprenyl-6-methoxyphenol hydroxylase: B5V46_02555, B5V46_13750.
7) 2-Methoxy-6-all-trans-polyprenyl-1,4-benzoquinol => 5-Methoxy-2-methyl-3-(all-trans-polyprenyl)benzene-1,4-diol. S-Adenosyl-L-methionine + 2-Methoxy-6-all-trans-polyprenyl-1,4-benzoquinol <=> S-Adenosyl-L-homocysteine + 5-Methoxy-2-methyl-3-(all-trans-polyprenyl)benzene-1,4-diol (R09737, EC 2.1.1.201). Catalysed by demethylmenaquinone methyltransferase / 2-methoxy-6-polyprenyl-1,4-benzoquinol methylase: B5V46_16605.
8) 5-Methoxy-2-methyl-3-(all-trans-polyprenyl)benzene-1,4-diol => 3-Demethylubiquinol. Reaction R12067. No gene is listed for this step.
9) 3-Demethylubiquinol => Ubiquinol. S-Adenosyl-L-methionine + 3-Demethylubiquinol <=> S-Adenosyl-L-homocysteine + Ubiquinol (R12657, EC 2.1.1.64). Catalysed by 2-polyprenyl-6-hydroxyphenyl methylase / 3-demethylubiquinone-9 3-methyltransferase: B5V46_00575.

Further reactions:
  Chorismate <=> Isochorismate (R01717, EC 5.4.4.2). Catalysed by isochorismate synthase: B5V46_19020.
  Demethylmenaquinol => Menaquinol. Demethylmenaquinol + S-Adenosyl-L-methionine <=> Menaquinol + S-Adenosyl-L-homocysteine (R09736, EC 2.1.1.163). Catalysed by demethylmenaquinone methyltransferase / 2-methoxy-6-polyprenyl-1,4-benzoquinol methylase: B5V46_16605.
  Phylloquinone => Phylloquinol. Phylloquinone + NADH + H+ <=> Phylloquinol + NAD+ (R03816, EC 1.6.5.2). Catalysed by NAD(P)H dehydrogenase (quinone): B5V46_13075.
  Menaquinone => Menaquinol. Menaquinone + H+ + NADH <=> Menaquinol + NAD+ (R02964, EC 1.6.5.2). Catalysed by NAD(P)H dehydrogenase (quinone): B5V46_13075.
  2-Polyprenyl-6-methoxyphenol + Oxygen <=> 2-Polyprenyl-6-methoxy-1,4-benzoquinone + H2O (R08773, EC 1.14.13.-). Catalysed by 2-octaprenyl-6-methoxyphenol hydroxylase: B5V46_02555, B5V46_13750.
  2-Polyprenyl-6-methoxy-1,4-benzoquinone + S-Adenosyl-L-methionine <=> 2-Polyprenyl-3-methyl-6-methoxy-1,4-benzoquinone + S-Adenosyl-L-homocysteine (R08774). Catalysed by demethylmenaquinone methyltransferase / 2-methoxy-6-polyprenyl-1,4-benzoquinol methylase: B5V46_16605.
